Cardiolipin Biosynthesis CL(20:5(5Z,8Z,11Z,14Z,17Z)/16:1(9Z)/20:5(5Z,8Z,11Z,14Z,17Z)/20:4(5Z,8Z,11Z,14Z)) (SMP0236707)

Organism: Homo sapiens
Category: Metabolite Pathway / Metabolic

Reactions among these elements
1. Dihydroxyacetone phosphate + NADH => Glycerol 3-phosphate + NAD; catalyst: Glycerol-3-phosphate dehydrogenase [NAD(+)], cytoplasmic (GPD1)
2. Eicosapentaenoyl-CoA + Glycerol 3-phosphate => Coenzyme A + LysoPA(20:5(5Z,8Z,11Z,14Z,17Z)/0:0); catalyst: Glycerol-3-phosphate acyltransferase (GPAM)

Proteins
Glycerol-3-phosphate dehydrogenase [NAD(+)], cytoplasmic (GPD1, P21695); 1-Acyl-sn-glycerol-3-phosphate acyltransferase epsilon (AGPAT5, Q9NUQ2); Phosphatidate cytidylyltransferase 2 (CDS2, O95674); CDP-diacylglycerol--glycerol-3-phosphate 3-phosphatidyltransferase, mitochondrial (PGS1, Q32NB8); Phosphatidylglycerophosphatase and protein-tyrosine phosphatase 1 (PTPMT1, Q8WUK0); Cardiolipin synthase (CRLS1, Q9UJA2); Glycerol-3-phosphate acyltransferase

Genes in the diagram
GPAM

Metabolites
Coenzyme A; Cytidine monophosphate; Cytidine triphosphate; Dihydroxyacetone phosphate; Eicosapentaenoyl-CoA; Glycerol 3-phosphate; Hydrogen Ion; LysoPA(20:5(5Z,8Z,11Z,14Z,17Z)/0:0); NAD; NADH; PA(20:5(5Z,8Z,11Z,14Z,17Z)/16:1(9Z)); Palmitoleyl-CoA; PG(16:0/16:0); Phosphate; Pyrophosphate; Water

Summary
Cardiolipin (CL) is an important component of the inner mitochondrial membrane where it constitutes about 20% of the total lipid composition. It is essential for the optimal function of numerous enzymes that are involved in mitochondrial energy metabolism (Wikipedia). Cardiolipin biosynthesis occurs mainly in the mitochondria, but there also exists an alternative synthesis route for CDP-diacylglycerol that takes place in the endoplasmic reticulum. This second route may supplement this pathway. All membrane-localized enzymes are coloured dark green in the image. First, dihydroxyacetone phosphate (or glycerone phosphate) from glycolysis is used by the cytosolic enzyme glycerol-3-phosphate dehydrogenase [NAD(+)] to synthesize sn-glycerol 3-phosphate. Second, the mitochondrial outer membrane enzyme glycerol-3-phosphate acyltransferase esterifies an acyl-group to the sn-1 position of sn-glycerol 3-phosphate to form 1-acyl-sn-glycerol 3-phosphate (lysophosphatidic acid or LPA). Third, the enzyme 1-acyl-sn-glycerol-3-phosphate acyltransferase converts LPA into phosphatidic acid (PA or 1,2-diacyl-sn-glycerol 3-phosphate) by esterifying an acyl-group to the sn-2 position of the glycerol backbone. PA is then transferred to the inner mitochondrial membrane to continue cardiolipin synthesis. Fourth, magnesium-dependent phosphatidate cytidylyltransferase catalyzes the conversion of PA into CDP-diacylglycerol. Fifth, CDP-diacylglycerol--glycerol-3-phosphate 3-phosphatidyltransferase synthesizes phosphatidylglycerophosphate (PGP). Sixth, phosphatidylglycerophosphatase and protein-tyrosine phosphatase dephosphorylates PGP to form phosphatidylglycerol (PG). Last, cardiolipin synthase catalyzes the synthesis of cardiolipin by transferring a phosphatidyl group from a second CDP-diacylglycerol to PG. It requires a divalent metal cation cofactor.

References
PMID 16678169, PMID 21173190, PMID 22409430, PMID 18238778, PMID 16460752, PMID 24549054, PMID 7772607, PMID 14702039, PMID 17974005